Path2Models BMID000000141041: Various types of N-glycan biosynthesis
Organism: Scheffersomyces stipitis (strain ATCC 58785 / CBS 6054 / NBRC 10063 / NRRL Y-11545)
13 reactions and 17 genes.
The model assigns no subsystems; reactions are grouped by the KEGG pathway of their KEGG reaction, so a group may be only a fragment of its pathway. Arrows are two-way because the pipeline did not curate directions.

1. R05982_c, EC 3.2.1.113
   4 H2O + MNXM6479 <=> 4 D-mannopyranose + MNXM9328  (intracellular)
   Genes: MNS1 [PICST_84949]

2. alpha 1,2-mannosyloligosaccharide alpha-D-mannohydrolase, EC 3.2.1.113
   H2O + MNXM6479 <=> D-mannopyranose + MNXM7899  (intracellular)
   Genes: MNS1 [PICST_84949]

3. MNXR60861_i, EC 2.4.1.232
   MNXM13328 + GDP(2-) <=> MNXM7899 + GDP-alpha-D-mannose  (intracellular)
   Genes: OCH1 [PICST_76016]

4. glycosyl transferase family 1 protein, EC 2.4.1.131
   GDP-alpha-D-mannose + MNXM9326 <=> GDP(2-) + (alpha-D-Mannosyl)4-beta-D-mannosyl-diacetylchitobiosyldiphosphodolichol  (intracellular)
   Genes: ALG11 [PICST_83561]

5. R06258_c, EC 2.4.1.258
   Dolichyl phosphate + MNXM9262 <=> Dolichyl phosphate D-mannose + (alpha-D-Mannosyl)4-beta-D-mannosyl-diacetylchitobiosyldiphosphodolichol  (intracellular)
   Genes: RHK1 [PICST_58095]

6. MNXR36298_i, EC 2.4.1.260
   Dolichyl phosphate + MNXM9273 <=> Dolichyl phosphate D-mannose + MNXM9265  (intracellular)
   Genes: ECM39 [PICST_31100]

7. R06261_c, EC 2.4.1.261
   Dolichyl phosphate D-mannose + MNXM9273 <=> (alpha-D-Mannosyl)8-beta-D-mannosyl-diacetylchitobiosyldiphosphodolichol + Dolichyl phosphate  (intracellular)
   Genes: ALG9 [PICST_54322]

8. GDPmannose:glycolipid 1,3-alpha-D-mannosyltransferase, EC 2.4.1.132
   GDP(2-) + alpha-D-Mannosyl-beta-D-mannosyl-diacetylchitobiosyldiphosphodolichol <=> beta-D-Mannosyldiacetylchitobiosyldiphosphodolichol + GDP-alpha-D-mannose  (intracellular)
   Genes: ALG2 [PICST_89290]

9. GDPmannose:chitobiosyldiphosphodolichol beta-D-mannosyltransferase, EC 2.4.1.142
   GDP(2-) + beta-D-Mannosyldiacetylchitobiosyldiphosphodolichol <=> N,N'-Diacetylchitobiosyldiphosphodolichol + GDP-alpha-D-mannose  (intracellular)
   Genes: ALG1 [PICST_39314]

10. UDP-N-acetyl-D-glucosamine:N-acetyl-D-glucosaminyl diphosphodolichol N-acetyl-D-glucosaminyltransferase, EC 2.4.1.141
   H(+) + UDP + N,N'-Diacetylchitobiosyldiphosphodolichol <=> UDP-N-acetyl-alpha-D-glucosamine(2-) + N-Acetyl-D-glucosaminyldiphosphodolichol  (intracellular)
   Genes: PICST_32391 or ALG13 [PICST_61591]

11. GDP-mannose:glycolipid 1,2-alpha-D-mannosyltransferase, EC 2.4.1.131
   GDP-alpha-D-mannose + MNXM9296 <=> GDP(2-) + MNXM9326  (intracellular)
   Genes: ALG11 [PICST_83561]

12. GDP-D-mannose:D-Man-alpha-(1->3)-D-Man-beta-(1->4)-D-GlcNAc-beta-(1->4)-D-GlcNAc-diphosphodolichol alpha-6-mannosyltransferase, EC 2.4.1.257
   GDP(2-) + MNXM9296 <=> alpha-D-Mannosyl-beta-D-mannosyl-diacetylchitobiosyldiphosphodolichol + GDP-alpha-D-mannose  (intracellular)
   Genes: ALG2 [PICST_89290]

13. R05976_c, EC 2.4.99.18
   Dolichyl diphosphate + MNXM9288 <=> Protein asparagine + MNXM9308  (intracellular)
   Genes: STT3 [PICST_82607] or OST1 [PICST_42114] or OST6 [PICST_56184] or OST2 [PICST_58859] or OST3 [PICST_65168] or PICST_67274 or WBP1 [PICST_86222]

Genes: PICST_32391, ALG13, ECM39, RHK1, MNS1, ALG11, STT3, OST1, OST6, OST2, OST3, PICST_67274, WBP1, ALG2, ALG1, ALG9, OCH1